Glutamate metabolism in Mus musculus
Subsystem of Mus musculus (BaloniLab/iMiceBrain), a genome-scale metabolic model of Mus musculus. It holds 14 reactions and 15 genes.

1. L-alanine transaminase, EC 2.6.1.2
   2-Oxoglutarate + L-Alanine ⇌ Pyruvate + L-Glutamate  (cytoplasm)
   Genes: Gpt or Gpt2

2. Glutamate Decarboxylase, EC 4.1.1.15
   H+ + L-Glutamate → CO2 + 4-Aminobutanoate  (cytoplasm)
   Genes: Gad1 or Gad2

3. Glutamine synthetase, EC 6.3.1.2
   Ammonium + ATP + L-Glutamate → ADP + H+ + Orthophosphate + L-Glutamine  (cytoplasm)
   Genes: Glul or Lgsn

4. Glutaminase, EC 1.4.1.13, 1.4.7.1, 3.5.1.2, 3.5.1.38, 4.3.3.6, 6.3.4.2, 6.3.5.2, 6.3.5.4, 6.3.5.5
   H2O + L-Glutamine → Ammonium + L-Glutamate  (cytoplasm)
   Genes: Gls2

5. Carbamoyl-phosphate synthase (ammonia) (mitochondria, EC 6.3.4.16, 6.3.5.5
   2 ATP + Bicarbonate + Ammonium → 2 H+ + 2 ADP + Orthophosphate + Carbamoyl Phosphate  (mitochondrion)
   Genes: Cps1

6. Glutaminase (mitochondrial), EC 1.4.1.13, 1.4.7.1, 3.5.1.2, 3.5.1.38, 4.3.3.6, 6.3.4.2, 6.3.5.2, 6.3.5.4, 6.3.5.5
   H2O + L-Glutamine → L-Glutamate + Ammonium  (mitochondrion)
   Genes: Gls or Gls2

7. 4-aminobutyrate transaminase, reversible (mitochondrial), EC 2.6.1.19
   2-Oxoglutarate + 4-Aminobutanoate ⇌ L-Glutamate + Succinic Semialdehyde  (mitochondrion)
   Genes: Abat

8. Glutamate dehydrogenase, mitochondria, EC 1.4.1.2, 1.4.1.3, 1.4.1.4
   H2O + NAD+ + L-Glutamate ⇌ H+ + 2-Oxoglutarate + NADH + Ammonium  (mitochondrion)
   Genes: Glud1

9. Glutamate dehydrogenase (NADP), mitochondrial, EC 1.4.1.13, 1.4.1.3, 1.4.1.4
   H2O + NADP+ + L-Glutamate ⇌ H+ + NADPH + 2-Oxoglutarate + Ammonium  (mitochondrion)
   Genes: Glud1

10. Succinate-semialdehyde:NAD+ oxidoreductase, mitochondria, EC 1.2.1.16, 1.2.1.24
   H2O + NAD+ + Succinic Semialdehyde ⇌ 2 H+ + NADH + Succinate  (mitochondrion)
   Genes: Aldh5a1

11. Glutathione oxidoreductase, EC 1.8.1.7
   H+ + NADPH + Glutathione Disulfide (Oxidized Glutathione) → NADP+ + 2 Reduced Glutathione  (cytoplasm)
   Genes: Gsr

12. Glutathione oxidoreductase, EC 1.8.1.7
   H+ + NADPH + Glutathione Disulfide (Oxidized Glutathione) → NADP+ + 2 Reduced Glutathione  (mitochondrion)
   Genes: Gsr

13. 1 pyrroline 5 carboxylate dehydrogenase  mitochondrial, EC 1.2.1.88, 1.5.1.12
   2 H2O + NAD+ + 1-Pyrroline-5-Carboxylate → H+ + NADH + L-Glutamate  (mitochondrion)
   Genes: Aldh4a1

14. L-aspartase, EC 4.3.1.1
   L-Aspartate → Ammonium + Fumarate  (cytoplasm)
   Genes: Fh1

Genes: Abat, Gpt, Gpt2, Cps1, Gad1, Gad2, Glud1, Gls, Gls2, Gsr, Aldh4a1, Aldh5a1, Glul, Lgsn, Fh1